Vitamin A metabolism in Homo sapiens
Subsystem of Generic genome-scale metabolic model of Homo sapiens (QuantitativeBiology/ai-hackathon-humangem), a genome-scale metabolic model of Homo sapiens. It holds 10 reactions and 7 genes.

reaction | equation | compartment | EC | gene rule | PMID
Lecithin Retinol Acyltransferase | PC-LD pool + retinol → 2-lysolecithin pool + retinyl-ester | cytosol | 2.3.1.135 | LRAT | 14596594, 1503811, 15474300
Lecithin Retinol Acyltransferase (11-Cis) | 11-cis-retinol + PC-LD pool → 2-lysolecithin pool + retinyl-ester | cytosol | 1.14.14.1 | - | 1503811
Lecithin Retinol Acyltransferase (9-Cis) | 9-cis-retinol + PC-LD pool → 2-lysolecithin pool + fatty acid 9-cis-retinol | cytosol | 5.4.99.7 | - | 1503811
Retinol Dehydrogenase (9-Cis, NADPH) | 9-cis-retinol + NADP+ → 9-cis-retinal + H+ + NADPH | cytosol | 1.1.1.105 | RDH11 or RDH8 or RDH12 or RDH13 or RDH14 | 12226107, 12372410, 12435598, 1503811, 15258582, 15322982
glutathione transferase (9-cis-retinal) | 9-cis-retinal + H+ + NADPH + O2 → 4-OH-retinal + H2O + NADP+ | cytosol | 2.5.1.18 | - | 9647871
glutathione transferase (11-cis-retinal) | 11-cis-retinal + H+ + NADPH + O2 → 4-OH-9-cis-retinal + H2O + NADP+ | cytosol | 2.5.1.18 | - | 9647871
Glucuronosyltransferase | UDP-glucuronate + Rac-5,6-Epoxy-Retinoate → rac-5,6-epoxy-retinoyl-beta-D-glucuronide + UDP | cytosol | 2.4.1.17 | UGT1A1 | 10702251
prostaglandin-endoperoxide synthase (Vitamin A2) | H2O + 2 NAD+ + Vitamin A2 ⇌ 3 H+ + 2 NADH + All-Trans-3,4-Didehydroretinoate | cytosol | 1.14.99.1 | - | 9647871
catechol O-methyltransferase (13,14-Epoxy-Retinol) | 13,14-Epoxy-Retinol ⇌ 14-Hydroxy-4,14-Retro-Retinol | cytosol | 2.1.1.6 | - | 9647871
13,14-Epoxy-Retinol hydrolysis | H2O + 13,14-Epoxy-Retinol ⇌ 13,14-Dihydroxy-Retinol | cytosol | - | - | 7642543